Organism: Homo sapiens
Category: Metabolic

## Summary
A triglyceride (TG, triacylglycerol, TAG, or triacylglyceride) is an ester derived from glycerol and three fatty acids. Triglycerides are the main constituents of body fat in humans and other animals, as well as vegetable fat. They are also present in the blood to enable the bidirectional transference of adipose fat and blood glucose from the liver, and are a major component of human skin oils. (Wikipedia) De novo biosynthesis of triglycerides is also known as the phosphatidic acid pathway, and it is mainly associated with the liver and adipose tissue. All membrane-localized enzymes are coloured dark green in the image. First, dihydroxyacetone phosphate (or glycerone phosphate) from glycolysis is used by the cytosolic enzyme glycerol-3-phosphate dehydrogenase [NAD(+)] to synthesize sn-glycerol 3-phosphate. Second, the mitochondrial outer membrane enzyme glycerol-3-phosphate acyltransferase esterifies an acyl-group to the sn-1 position of sn-glycerol 3-phosphate to form 1-acyl-sn-glycerol 3-phosphate (lysophosphatidic acid or LPA). The next three steps are localized to the endoplasmic reticulum membrane. The enzyme 1-acyl-sn-glycerol-3-phosphate acyltransferase converts LPA into phosphatidic acid (1,2-diacyl-sn-glycerol 3-phosphate) by esterifying an acyl-group to the sn-2 position of the glycerol backbone. Next, magnesium-dependent phosphatidate phosphatase catalyzes the conversion of phosphatidic acid into diacylglycerol. Last, the enzyme diacylglycerol O-acyltransferase synthesizes triacylglycerol from diacylglycerol and a fatty acyl-CoA.

## Proteins
Glycerol-3-phosphate acyltransferase 1, mitochondrial (GPAM, Q9HCL2); Glycerol-3-phosphate dehydrogenase [NAD(+)], cytoplasmic (GPD1, P21695); 1-acyl-sn-glycerol-3-phosphate acyltransferase alpha (AGPAT1, Q99943); Diacylglycerol O-acyltransferase 1 (DGAT1, O75907); Phosphatidate phosphatase LPIN1 (LPIN1, Q14693)

## Metabolites
Coenzyme A; DG(i-21:0/13:0/0:0); Dihydroxyacetone phosphate; Glycerol 3-phosphate; Hydrogen Ion; Isoheneicosanoyl-CoA; Isopentadecanoyl-CoA; LPA(i-21:0/0:0); NAD; NADH; PA(i-21:0/13:0); Phosphate; TG(i-21:0/13:0/i-15:0); Tridecanoyl-CoA; Water

## Reactions
1. NADH + Dihydroxyacetone phosphate + Hydrogen Ion => NAD + Glycerol 3-phosphate; enzyme: Glycerol-3-phosphate dehydrogenase [NAD(+)], cytoplasmic (GPD1)
2. Isoheneicosanoyl-CoA + Glycerol 3-phosphate => Coenzyme A + LPA(i-21:0/0:0); enzyme: Glycerol-3-phosphate acyltransferase 1, mitochondrial (GPAM)
3. LPA(i-21:0/0:0) + Tridecanoyl-CoA => Coenzyme A + PA(i-21:0/13:0); enzyme: 1-acyl-sn-glycerol-3-phosphate acyltransferase alpha (AGPAT1)
4. Water + PA(i-21:0/13:0) => DG(i-21:0/13:0/0:0) + Phosphate; enzyme: Phosphatidate phosphatase LPIN1 (LPIN1)
5. DG(i-21:0/13:0/0:0) + Isopentadecanoyl-CoA => Coenzyme A + TG(i-21:0/13:0/i-15:0); enzyme: Diacylglycerol O-acyltransferase 1 (DGAT1)

## Linked pathways
Glycolysis via Dihydroxyacetone phosphate

## References
PMID 18238778, PMID 21873652, PMID 16214399, PMID 8944226, PMID 24549054, PMID 7772607, PMID 14702039, PMID 17974005

Pathway: De Novo Triacylglycerol Biosynthesis TG(i-21:0/13:0/i-15:0) (SMP0040787, PW041691)